A KEGG organism pathway
Organism: Mycoplasmoides pneumoniae M129 (Prokaryotes > Bacteria > Mycoplasmatota > Mycoplasmoides)
The steps and any description are KEGG's general ones. This genome's genes are matched to them by orthology.

## Reaction sequence 1
(1) Glycerone phosphate <=> D-Glyceraldehyde 3-phosphate. D-Glyceraldehyde 3-phosphate <=> Glycerone phosphate (R01015, EC 5.3.1.1). Catalysed by triosephosphate isomerase (TIM): tim (MPN_629).
(2) D-Glyceraldehyde 3-phosphate <=> 3-Phospho-D-glyceroyl phosphate. D-Glyceraldehyde 3-phosphate + Orthophosphate + NAD+ <=> 3-Phospho-D-glyceroyl phosphate + NADH + H+ (R01061, EC 1.2.1.12). Catalysed by glyceraldehyde 3-phosphate dehydrogenase (phosphorylating): gap (MPN_430).
(3) 3-Phospho-D-glyceroyl phosphate <=> 3-Phospho-D-glycerate. ATP + 3-Phospho-D-glycerate <=> ADP + 3-Phospho-D-glyceroyl phosphate (R01512, EC 2.7.2.3). Catalysed by phosphoglycerate kinase: pgk (MPN_429).
(4) 3-Phospho-D-glycerate <=> 2-Phospho-D-glycerate. 2-Phospho-D-glycerate <=> 3-Phospho-D-glycerate (R01518, EC 5.4.2.12). Catalysed by 2,3-bisphosphoglycerate-independent phosphoglycerate mutase: pgm (MPN_628).
(5) 2-Phospho-D-glycerate <=> Phosphoenolpyruvate. 2-Phospho-D-glycerate <=> Phosphoenolpyruvate + H2O (R00658, EC 4.2.1.11). Catalysed by enolase 1/2/3: eno (MPN_606).
(6) Phosphoenolpyruvate <=> Pyruvate. ATP + Pyruvate <=> ADP + Phosphoenolpyruvate (R00200, EC 2.7.1.40). Catalysed by pyruvate kinase: pyk (MPN_303).

## Reaction sequence 2
(1) Acetyl-CoA <=> Acetyl phosphate. Acetyl-CoA + Orthophosphate <=> CoA + Acetyl phosphate (R00230, EC 2.3.1.8). Catalysed by phosphate acetyltransferase: pta (MPN_428).
(2) Acetyl phosphate <=> Acetate. ATP + Acetate <=> ADP + Acetyl phosphate (R00315, EC 2.7.2.1). Catalysed by acetate kinase: ackA (MPN_533).

## Reaction sequence 3
(1) UDP-glucose <=> UDP-alpha-D-galactose (R00291, EC 5.1.3.2). Catalysed by UDP-glucose 4-epimerase: galE (MPN_257).
(2) UDP-alpha-D-galactose <=> UDP-alpha-D-galactofuranose (R00505, EC 5.4.99.9). Catalysed by UDP-galactopyranose mutase: yefE (MPN_278).

## Reaction sequence 4 (genes listed for only part of it)
(1) alpha-D-Glucose <=> alpha-D-Glucose 6-phosphate. Reaction R01786 or R02189 or R09085. No gene is listed for this step.
(2) alpha-D-Glucose 6-phosphate <=> D-Fructose 6-phosphate (R13199, EC 5.3.1.9). Catalysed by glucose-6-phosphate isomerase: pgiB (MPN_250).
(3) D-Fructose 6-phosphate <=> D-Fructose 1,6-bisphosphate. ATP + D-Fructose 6-phosphate <=> ADP + D-Fructose 1,6-bisphosphate (R00756, EC 2.7.1.11). Catalysed by 6-phosphofructokinase 1: pfk (MPN_302).
(4) D-Fructose 1,6-bisphosphate <=> Glycerone phosphate + D-Glyceraldehyde 3-phosphate (R01068, EC 4.1.2.13). Catalysed by fructose-bisphosphate aldolase, class II: tsr (MPN_025).
(5) Glycerone phosphate <=> D-Glyceraldehyde 3-phosphate. Reaction R01015 (tim), as in step 1 of reaction sequence 1.
(6) D-Glyceraldehyde 3-phosphate <=> 3-Phospho-D-glyceroyl phosphate. Reaction R01061 (gap), as in step 2 of reaction sequence 1.
(7) 3-Phospho-D-glyceroyl phosphate <=> 3-Phospho-D-glycerate. Reaction R01512 (pgk), as in step 3 of reaction sequence 1.
(8) 3-Phospho-D-glycerate <=> 2-Phospho-D-glycerate. Reaction R01518 (pgm), as in step 4 of reaction sequence 1.
(9) 2-Phospho-D-glycerate <=> Phosphoenolpyruvate. Reaction R00658 (eno), as in step 5 of reaction sequence 1.
(10) Phosphoenolpyruvate <=> Pyruvate. Reaction R00200 (pyk), as in step 6 of reaction sequence 1.

## Reaction sequence 5 (genes listed for only part of it)
(1) CO2 + D-Ribulose 1,5-bisphosphate <=> 3-Phospho-D-glycerate. Reaction R00024. No gene is listed for this step.
(2) 3-Phospho-D-glycerate <=> 3-Phospho-D-glyceroyl phosphate. Reaction R01512 (pgk), as in step 3 of reaction sequence 1.
(3) 3-Phospho-D-glyceroyl phosphate <=> D-Glyceraldehyde 3-phosphate. Reaction R01061 (gap), as in step 2 of reaction sequence 1.
(4) D-Glyceraldehyde 3-phosphate <=> Glycerone phosphate. Reaction R01015 (tim), as in step 1 of reaction sequence 1.
(5) D-Glyceraldehyde 3-phosphate + Glycerone phosphate <=> D-Fructose 1,6-bisphosphate. Reaction R01068 (tsr), as in step 4 of reaction sequence 4.
(6) D-Fructose 1,6-bisphosphate <=> D-Fructose 6-phosphate. Reaction R00762. No gene is listed for this step.
(7) D-Fructose 6-phosphate + D-Glyceraldehyde 3-phosphate <=> D-Erythrose 4-phosphate + D-Xylulose 5-phosphate (R01067, EC 2.2.1.1). Catalysed by transketolase: tklB (MPN_082).
(8) D-Erythrose 4-phosphate + Glycerone phosphate <=> Sedoheptulose 1,7-bisphosphate. Sedoheptulose 1,7-bisphosphate <=> Glycerone phosphate + D-Erythrose 4-phosphate (R01829, EC 4.1.2.13). Catalysed by fructose-bisphosphate aldolase, class II: tsr.
(9) From the product of step 7: D-Erythrose 4-phosphate + D-Fructose 6-phosphate <=> Sedoheptulose 7-phosphate + D-Glyceraldehyde 3-phosphate. Reaction R08575. No gene is listed for this step.
(10) From the product of step 8: Sedoheptulose 1,7-bisphosphate <=> Sedoheptulose 7-phosphate. Reaction R01845. No gene is listed for this step.
(11) Sedoheptulose 7-phosphate + D-Glyceraldehyde 3-phosphate <=> D-Ribose 5-phosphate + D-Xylulose 5-phosphate (R01641, EC 2.2.1.1). Catalysed by transketolase: tklB.
(12) D-Ribose 5-phosphate <=> D-Ribulose 5-phosphate (R01056, EC 5.3.1.6). Catalysed by ribose 5-phosphate isomerase B: lacA (MPN_595).
(13) From the product of step 11: D-Xylulose 5-phosphate <=> D-Ribulose 5-phosphate. D-Ribulose 5-phosphate <=> D-Xylulose 5-phosphate (R01529, EC 5.1.3.1). Catalysed by ribulose-phosphate 3-epimerase: cfxE (MPN_251).
(14) D-Ribulose 5-phosphate <=> D-Ribulose 1,5-bisphosphate. Reaction R01523. No gene is listed for this step.

## Reaction sequence 6 (genes listed for only part of it)
(1) ADP <=> dADP. dADP + Thioredoxin disulfide + H2O <=> Thioredoxin + ADP (R02017, EC 1.17.4.1). Catalysed by ribonucleoside-diphosphate reductase alpha chain: nrdE (MPN_324); ribonucleoside-diphosphate reductase beta chain: nrdF (MPN_322).
(2) dADP <=> dATP. Reaction R01137. No gene is listed for this step.
(3) New starting compound: GDP <=> dGDP. dGDP + Thioredoxin disulfide + H2O <=> GDP + Thioredoxin (R02019, EC 1.17.4.1). Catalysed by ribonucleoside-diphosphate reductase alpha chain: nrdE; ribonucleoside-diphosphate reductase beta chain: nrdF.
(4) dGDP <=> dGTP. Reaction R01857. No gene is listed for this step.
(5) New starting compound: CDP <=> dCDP. dCDP + Thioredoxin disulfide + H2O <=> Thioredoxin + CDP (R02024, EC 1.17.4.1). Catalysed by ribonucleoside-diphosphate reductase alpha chain: nrdE; ribonucleoside-diphosphate reductase beta chain: nrdF.
(6) dCDP <=> dCTP. Reaction R02326. No gene is listed for this step.
(7) New starting compound: UDP <=> dUDP. dUDP + Thioredoxin disulfide + H2O <=> Thioredoxin + UDP (R02018, EC 1.17.4.1). Catalysed by ribonucleoside-diphosphate reductase alpha chain: nrdE; ribonucleoside-diphosphate reductase beta chain: nrdF.
(8) dUDP <=> dUTP. Reaction R02331. No gene is listed for this step.

## Reaction sequence 7 (genes listed for only part of it)
(1) Ascorbate <=> L-Ascorbate 6-phosphate. Protein N(pi)-phospho-L-histidine + Ascorbate <=> Protein histidine + L-Ascorbate 6-phosphate (R07671, EC 2.7.1.194). Catalysed by ascorbate PTS system EIIA or EIIAB component: yjfU (MPN_494); ascorbate PTS system EIIB component: MPN_495; ascorbate PTS system EIIC component: yjfS (MPN_496).
(2) L-Ascorbate 6-phosphate <=> 3-Dehydro-L-gulonate 6-phosphate. Reaction R07677. No gene is listed for this step.
(3) 3-Dehydro-L-gulonate 6-phosphate <=> L-Xylulose 5-phosphate. 3-Dehydro-L-gulonate 6-phosphate + H+ <=> L-Xylulose 5-phosphate + CO2 (R07125, EC 4.1.1.85). Catalysed by 3-dehydro-L-gulonate-6-phosphate decarboxylase: yjfV (MPN_493).
(4) L-Xylulose 5-phosphate <=> L-Ribulose 5-phosphate. L-Ribulose 5-phosphate <=> L-Xylulose 5-phosphate (R03244, EC 5.1.3.22). Catalysed by L-ribulose-5-phosphate 3-epimerase: yjfW (MPN_492).
(5) L-Ribulose 5-phosphate <=> D-Xylulose 5-phosphate (R05850, EC 5.1.3.4). Catalysed by L-ribulose-5-phosphate 4-epimerase: araD (MPN_498).

## Reaction sequence 8 (genes listed for only part of it)
(1) Tetrahydrofolate <=> 5,10-Methylenetetrahydrofolate. 5,10-Methylenetetrahydrofolate + Glycine + H2O <=> Tetrahydrofolate + L-Serine (R00945, EC 2.1.2.1). Catalysed by glycine hydroxymethyltransferase: glyA (MPN_576).
(2) 5,10-Methylenetetrahydrofolate <=> 5,10-Methenyltetrahydrofolate. 5,10-Methylenetetrahydrofolate + NADP+ <=> 5,10-Methenyltetrahydrofolate + NADPH (R01220, EC 1.5.1.5). Catalysed by methylenetetrahydrofolate dehydrogenase (NADP+) / methenyltetrahydrofolate cyclohydrolase: mtd1 (MPN_017).
(3) 5,10-Methenyltetrahydrofolate <=> 10-Formyltetrahydrofolate. 5,10-Methenyltetrahydrofolate + H2O <=> 10-Formyltetrahydrofolate + H+ (R01655, EC 3.5.4.9). Catalysed by methylenetetrahydrofolate dehydrogenase (NADP+) / methenyltetrahydrofolate cyclohydrolase: mtd1.
(4) 10-Formyltetrahydrofolate <=> Tetrahydrofolate. Reaction R00943. No gene is listed for this step.

## Reaction sequence 9 (genes listed for only part of it)
(1) UDP <=> dUDP. Reaction R02018 (nrdE, nrdF), as in step 7 of reaction sequence 6.
(2) dUDP <=> dUTP. Reaction R02331. No gene is listed for this step.
(3) dUTP <=> dUMP. Reaction R02100. No gene is listed for this step.
(4) dUMP <=> dTMP. dUMP + 5,10-Methylenetetrahydrofolate <=> Dihydrofolate + dTMP (R02101, EC 2.1.1.45). Catalysed by thymidylate synthase: thyA (MPN_320).
(5) dTMP <=> dTDP. ATP + dTMP <=> ADP + dTDP (R02094, EC 2.7.4.9). Catalysed by dTMP kinase: MPN_006.
(6) dTDP <=> dTTP. Reaction R02093. No gene is listed for this step.

## Further reactions
Dihydrofolate <=> Tetrahydrofolate. Tetrahydrofolate + NAD+ <=> Dihydrofolate + NADH + H+ (R00936, EC 1.5.1.3). Catalysed by dihydrofolate reductase: dhfr (MPN_321).
Dihydrofolate <=> Tetrahydrofolate. Tetrahydrofolate + NADP+ <=> Dihydrofolate + NADPH + H+ (R00939, EC 1.5.1.3). Catalysed by dihydrofolate reductase: dhfr.
L-Methionine <=> S-Adenosyl-L-methionine. Orthophosphate + Diphosphate + S-Adenosyl-L-methionine <=> ATP + L-Methionine + H2O (R00177, EC 2.5.1.6). Catalysed by S-adenosylmethionine synthetase: metX (MPN_060).
alpha-D-Glucose 6-phosphate <=> beta-D-Glucose 6-phosphate (R02739, EC 5.3.1.9). Catalysed by glucose-6-phosphate isomerase: pgiB.
L-Glutamate <=> L-Glutamyl-tRNA(Glu). tRNA(Glu) + L-Glutamate + ATP <=> L-Glutamyl-tRNA(Glu) + Diphosphate + AMP (R05578, EC 6.1.1.17). Catalysed by glutamyl-tRNA synthetase: gltX (MPN_678).
Glycine <=> Ammonia. Glycine + Tetrahydrofolate + NAD+ <=> 5,10-Methylenetetrahydrofolate + Ammonia + CO2 + NADH + H+ (R01221, EC 1.4.1.27). Catalysed by dihydrolipoyl dehydrogenase: pdhD (MPN_390).
Guanosine <=> alpha-D-Ribose 1-phosphate. Guanosine + Orthophosphate <=> Guanine + alpha-D-Ribose 1-phosphate (R02147, EC 2.4.2.1). Catalysed by purine-nucleoside phosphorylase: deoD (MPN_062).
Riboflavin <=> FMN. ATP + Riboflavin <=> ADP + FMN (R00549, EC 2.7.1.26). Catalysed by riboflavin kinase / FMN adenylyltransferase: yaaC (MPN_158).
FMN <=> FAD. ATP + FMN <=> Diphosphate + FAD (R00161, EC 2.7.7.2). Catalysed by riboflavin kinase / FMN adenylyltransferase: yaaC.
Adenylyl-[sulfur-carrier protein] <=> Thiocarboxy-[sulfur-carrier protein]. [Enzyme]-S-sulfanylcysteine + Adenylyl-[sulfur-carrier protein] + Reduced acceptor <=> AMP + Thiocarboxy-[sulfur-carrier protein] + [Enzyme]-cysteine + Acceptor (R07461, EC 2.8.1.4). Catalysed by tRNA uracil 4-sulfurtransferase: MPN_550.
Nicotinate D-ribonucleotide <=> Deamino-NAD+. ATP + Nicotinate D-ribonucleotide <=> Diphosphate + Deamino-NAD+ (R03005, EC 2.7.7.18). Catalysed by nicotinate-nucleotide adenylyltransferase: MPN_336.
Deamino-NAD+ <=> NAD+. ATP + Deamino-NAD+ + Ammonia <=> AMP + Diphosphate + NAD+ (R00189, EC 6.3.1.5). Catalysed by NAD+ synthase: outB (MPN_562).
Enzyme N6-(dihydrolipoyl)lysine <=> Enzyme N6-(lipoyl)lysine. Enzyme N6-(dihydrolipoyl)lysine + NAD+ <=> Enzyme N6-(lipoyl)lysine + NADH + H+ (R07618, EC 1.8.1.4). Catalysed by dihydrolipoyl dehydrogenase: pdhD.
D-Mannose 6-phosphate <=> D-Mannose 1-phosphate (R01818, EC 5.4.2.8). Catalysed by phosphomannomutase: cpsG (MPN_066).
Anthraniloyl-CoA <=> 2-Methylquinolin-4-ol. Anthraniloyl-CoA + 2 Malonyl-CoA <=> 2-Methylquinolin-4-ol + 3 CO2 + 3 CoA (R12049, EC 2.3.1.-). Catalysed by acyl carrier protein: MPN_406.
D-Glucose 1-phosphate <=> UDP-glucose. UTP + D-Glucose 1-phosphate <=> Diphosphate + UDP-glucose (R00289, EC 2.7.7.9). Catalysed by UTP--glucose-1-phosphate uridylyltransferase: gtaB (MPN_667).
Inosine <=> Hypoxanthine. Inosine + Orthophosphate <=> Hypoxanthine + alpha-D-Ribose 1-phosphate (R01863, EC 2.4.2.1). Catalysed by purine-nucleoside phosphorylase: deoD.
Thiamin monophosphate <=> Thiamine. Thiamin monophosphate + H2O <=> Thiamine + Orthophosphate (R02135, EC 3.1.3.100). Catalysed by ribosome biogenesis GTPase / thiamine phosphate phosphatase: yjeQ (MPN_249).
Carbamoyl phosphate <=> L-Citrulline. Carbamoyl phosphate + L-Ornithine <=> Orthophosphate + L-Citrulline (R01398, EC 2.1.3.3). Catalysed by ornithine carbamoyltransferase: argI (MPN_306).
Dephospho-CoA <=> CoA. ATP + Dephospho-CoA <=> ADP + CoA (R00130, EC 2.7.1.24). Catalysed by dephospho-CoA kinase: MPN_382.
AMP <=> ADP. ATP + AMP <=> 2 ADP (R00127, EC 2.7.4.3). Catalysed by adenylate kinase: adk (MPN_185).
GMP <=> GDP. ATP + GMP <=> ADP + GDP (R00332, EC 2.7.4.8). Catalysed by guanylate kinase: gmk (MPN_246).
UMP <=> UDP. ATP + UMP <=> ADP + UDP (R00158, EC 2.7.4.22). Catalysed by uridylate kinase: pyrH (MPN_632).
Dihydrolipoylprotein <=> Lipoylprotein. Dihydrolipoylprotein + NAD+ <=> Lipoylprotein + NADH + H+ (R03815, EC 1.8.1.4). Catalysed by dihydrolipoyl dehydrogenase: pdhD.
1-Acyl-sn-glycerol 3-phosphate <=> Phosphatidate. Phosphatidate + CoA <=> 1-Acyl-sn-glycerol 3-phosphate + Acyl-CoA (R02241, EC 2.3.1.51). Catalysed by 1-acyl-sn-glycerol-3-phosphate acyltransferase: plsB (MPN_299).
Phosphatidate <=> CDP-diacylglycerol. CTP + Phosphatidate <=> Diphosphate + CDP-diacylglycerol (R01799, EC 2.7.7.41). Catalysed by phosphatidate cytidylyltransferase: cdsA (MPN_637).
D-Ribose 5-phosphate <=> 5-Phospho-alpha-D-ribose 1-diphosphate. ATP + D-Ribose 5-phosphate <=> AMP + 5-Phospho-alpha-D-ribose 1-diphosphate (R01049, EC 2.7.6.1). Catalysed by ribose-phosphate pyrophosphokinase: prs (MPN_073).
2-Oxoadipate <=> Glutaryl-CoA. 2-Oxoadipate + CoA + NAD+ <=> Glutaryl-CoA + CO2 + NADH + H+ (R01933, EC 1.2.1.-). Catalysed by dihydrolipoyl dehydrogenase: pdhD.
Octanoic acid <=> [Lipoyl-carrier protein E2]-N6-octanoyl-L-lysine. ATP + Octanoic acid + Lipoyl-carrier protein E2 <=> [Lipoyl-carrier protein E2]-N6-octanoyl-L-lysine + AMP + Diphosphate (R12429, EC 6.3.1.20). Catalysed by lipoate---protein ligase: lplA (MPN_389).
CoA <=> Acyl-carrier protein. CoA + Apo-[acyl-carrier protein] <=> Adenosine 3',5'-bisphosphate + Acyl-carrier protein (R01625, EC 2.7.8.7). Catalysed by holo-[acyl-carrier protein] synthase: MPN_298.
Propanoyl-CoA <=> Propanoyl phosphate. Propanoyl-CoA + Orthophosphate <=> Propanoyl phosphate + CoA (R00921, EC 2.3.1.8). Catalysed by phosphate acetyltransferase: pta.
Ammonia <=> Carbamoyl phosphate. ATP + Ammonia + HCO3- <=> ADP + Carbamoyl phosphate + H2O (R00150, EC 2.7.2.2). Catalysed by carbamate kinase: arcC (MPN_307).
Pyruvate <=> Acetyl-CoA. Pyruvate + CoA + NAD+ <=> Acetyl-CoA + CO2 + NADH + H+ (R00209, EC 1.2.1.104). Catalysed by pyruvate dehydrogenase E1 component subunit alpha: pdhA (MPN_393); pyruvate dehydrogenase E1 component subunit beta: pdhB (MPN_392); dihydrolipoyl dehydrogenase: pdhD; pyruvate dehydrogenase E2 component (dihydrolipoyllysine-residue acetyltransferase): pdhC (MPN_391).
Pyruvate <=> (S)-Lactate. (S)-Lactate + NAD+ <=> Pyruvate + NADH + H+ (R00703, EC 1.1.1.27). Catalysed by L-lactate dehydrogenase: ldh (MPN_674).
Phosphoenolpyruvate <=> Pyruvate. Nucleoside triphosphate + Pyruvate <=> NDP + Phosphoenolpyruvate (R02320, EC 2.7.1.40). Catalysed by pyruvate kinase: pyk.
2-Oxoglutarate <=> Succinyl-CoA. 2-Oxoglutarate + CoA + NAD+ <=> Succinyl-CoA + CO2 + NADH + H+ (R08549, EC 1.2.1.105). Catalysed by dihydrolipoyl dehydrogenase: pdhD.
GTP <=> Guanosine 3'-diphosphate 5'-triphosphate. ATP + GTP <=> AMP + Guanosine 3'-diphosphate 5'-triphosphate (R00429, EC 2.7.6.5). Catalysed by GTP diphosphokinase / guanosine-3',5'-bis(diphosphate) 3'-diphosphatase: spoT (MPN_397).
Guanosine 3',5'-bis(diphosphate) <=> GDP. Guanosine 3',5'-bis(diphosphate) + H2O <=> GDP + Diphosphate (R00336, EC 3.1.7.2). Catalysed by GTP diphosphokinase / guanosine-3',5'-bis(diphosphate) 3'-diphosphatase: spoT.
GDP <=> GTP. GTP + Pyruvate <=> GDP + Phosphoenolpyruvate (R00430, EC 2.7.1.40). Catalysed by pyruvate kinase: pyk.
Guanine <=> GMP. GMP + Diphosphate <=> Guanine + 5-Phospho-alpha-D-ribose 1-diphosphate (R01229, EC 2.4.2.8). Catalysed by hypoxanthine phosphoribosyltransferase: hpt (MPN_672).
Xanthine <=> Xanthosine 5'-phosphate. Xanthosine 5'-phosphate + Diphosphate <=> Xanthine + 5-Phospho-alpha-D-ribose 1-diphosphate (R02142, EC 2.4.2.8). Catalysed by hypoxanthine phosphoribosyltransferase: hpt.
Xanthosine <=> Xanthine. Xanthosine + Orthophosphate <=> Xanthine + alpha-D-Ribose 1-phosphate (R02297, EC 2.4.2.1). Catalysed by purine-nucleoside phosphorylase: deoD.
Deoxyguanosine <=> Guanine. Deoxyguanosine + Orthophosphate <=> Guanine + 2-Deoxy-D-ribose 1-phosphate (R01969, EC 2.4.2.1). Catalysed by purine-nucleoside phosphorylase: deoD.
Dihydrofolate <=> Folate. Dihydrofolate + NAD+ <=> Folate + NADH + H+ (R02235, EC 1.5.1.3). Catalysed by dihydrofolate reductase: dhfr.
Folate <=> Tetrahydrofolate. Tetrahydrofolate + 2 NAD+ <=> Folate + 2 NADH + 2 H+ (R00937, EC 1.5.1.3). Catalysed by dihydrofolate reductase: dhfr.
Folinic acid <=> 5,10-Methenyltetrahydrofolate. ATP + Folinic acid + H+ <=> ADP + Orthophosphate + 5,10-Methenyltetrahydrofolate (R02301, EC 6.3.3.2). Catalysed by 5-formyltetrahydrofolate cyclo-ligase: MPN_348.
Tetrahydrofolate <=> 10-Formyltetrahydrofolate. L-Methionyl-tRNA + 10-Formyltetrahydrofolate <=> Tetrahydrofolate + N-Formylmethionyl-tRNA (R03940, EC 2.1.2.9). Catalysed by methionyl-tRNA formyltransferase: fmt (MPN_543).
Folate <=> Tetrahydrofolate. Tetrahydrofolate + 2 NADP+ <=> Folate + 2 NADPH + 2 H+ (R00940, EC 1.5.1.3). Catalysed by dihydrofolate reductase: dhfr.
Dihydrofolate <=> Folate. Dihydrofolate + NADP+ <=> Folate + NADPH + H+ (R02236, EC 1.5.1.3). Catalysed by dihydrofolate reductase: dhfr.
Adenosine <=> Adenine. Adenosine + Orthophosphate <=> Adenine + alpha-D-Ribose 1-phosphate (R01561, EC 2.4.2.1). Catalysed by purine-nucleoside phosphorylase: deoD.
AMP <=> Adenine. AMP + Diphosphate <=> Adenine + 5-Phospho-alpha-D-ribose 1-diphosphate (R00190, EC 2.4.2.7). Catalysed by adenine phosphoribosyltransferase: apt (MPN_395).
dATP <=> dADP. dATP + Pyruvate <=> dADP + Phosphoenolpyruvate (R01138, EC 2.7.1.40). Catalysed by pyruvate kinase: pyk.
dADP <=> dAMP. ATP + dAMP <=> ADP + dADP (R01547, EC 2.7.4.3). Catalysed by adenylate kinase: adk.
Deoxyadenosine <=> Adenine. Deoxyadenosine + Orthophosphate <=> Adenine + 2-Deoxy-D-ribose 1-phosphate (R02557, EC 2.4.2.1). Catalysed by purine-nucleoside phosphorylase: deoD.
1-(5'-Phosphoribosyl)-5-amino-4-imidazolecarboxamide <=> 5-Amino-4-imidazolecarboxyamide. 1-(5'-Phosphoribosyl)-5-amino-4-imidazolecarboxamide + Diphosphate <=> 5-Amino-4-imidazolecarboxyamide + 5-Phospho-alpha-D-ribose 1-diphosphate (R04378, EC 2.4.2.7). Catalysed by adenine phosphoribosyltransferase: apt.
Hypoxanthine <=> Deoxyinosine. Deoxyinosine + Orthophosphate <=> Hypoxanthine + 2-Deoxy-D-ribose 1-phosphate (R02748, EC 2.4.2.1). Catalysed by purine-nucleoside phosphorylase: deoD.
IMP <=> Hypoxanthine. IMP + Diphosphate <=> Hypoxanthine + 5-Phospho-alpha-D-ribose 1-diphosphate (R01132, EC 2.4.2.8). Catalysed by hypoxanthine phosphoribosyltransferase: hpt.
D-Fructose 1-phosphate <=> Glycerone phosphate. D-Fructose 1-phosphate <=> Glycerone phosphate + D-Glyceraldehyde (R02568, EC 4.1.2.13). Catalysed by fructose-bisphosphate aldolase, class II: tsr.
D-Fructose 1-phosphate <=> D-Fructose 1,6-bisphosphate. ATP + D-Fructose 1-phosphate <=> ADP + D-Fructose 1,6-bisphosphate (R13203, EC 2.7.1.56). Catalysed by 1-phosphofructokinase: fruK (MPN_079).
D-Fructose <=> D-Fructose 1-phosphate. Protein N(pi)-phospho-L-histidine + D-Fructose <=> Protein histidine + D-Fructose 1-phosphate (R03232, EC 2.7.1.202). Catalysed by fructose PTS system EIIBC or EIIC component: fruA (MPN_078).
alpha-D-Glucose 6-phosphate <=> alpha-D-Glucose. Protein N(pi)-phospho-L-histidine + D-Glucose <=> Protein histidine + alpha-D-Glucose 6-phosphate (R02738, EC 2.7.1.199). Catalysed by glucose PTS system EIICBA or EIICB component: ptsG (MPN_207).
Cytidine <=> Uridine. Cytidine + H2O <=> Uridine + Ammonia (R01878, EC 3.5.4.5). Catalysed by cytidine deaminase: cdd (MPN_065).
CMP <=> Cytidine. ATP + Cytidine <=> ADP + CMP (R00513, EC 2.7.1.48). Catalysed by uridine kinase: udk (MPN_561).
CMP <=> Cytidine. UTP + Cytidine <=> UDP + CMP (R00516). Catalysed by uridine kinase: udk.
CMP <=> Cytidine. GTP + Cytidine <=> GDP + CMP (R00517, EC 2.7.1.48). Catalysed by uridine kinase: udk.
CMP <=> Cytidine. dATP + Cytidine <=> dADP + CMP (R01548). Catalysed by uridine kinase: udk.
CMP <=> Cytidine. dGTP + Cytidine <=> dGDP + CMP (R02091). Catalysed by uridine kinase: udk.
CMP <=> Cytidine. dCTP + Cytidine <=> dCDP + CMP (R02371). Catalysed by uridine kinase: udk.
CMP <=> Cytidine. dUTP + Cytidine <=> dUDP + CMP (R02372). Catalysed by uridine kinase: udk.
CDP <=> CMP. ATP + CMP <=> ADP + CDP (R00512, EC 2.7.4.25). Catalysed by CMP/dCMP kinase: cmk (MPN_476).
dUDP <=> dUMP. ATP + dUMP <=> ADP + dUDP (R02098, EC 2.7.4.9). Catalysed by dTMP kinase: MPN_006.
L-Serine <=> 5,10-Methylenetetrahydromethanopterin. L-Serine + 5,6,7,8-Tetrahydromethanopterin <=> 5,10-Methylenetetrahydromethanopterin + Glycine + H2O (R09099, EC 2.1.2.1). Catalysed by glycine hydroxymethyltransferase: glyA.
UMP <=> Uracil. UMP + Diphosphate <=> Uracil + 5-Phospho-alpha-D-ribose 1-diphosphate (R00966, EC 2.4.2.9). Catalysed by uracil phosphoribosyltransferase: upp (MPN_033).
UMP <=> Uridine. UTP + Uridine <=> UDP + UMP (R00967). Catalysed by uridine kinase: udk.
UMP <=> Uridine. GTP + Uridine <=> GDP + UMP (R00968, EC 2.7.1.48). Catalysed by uridine kinase: udk.
UMP <=> Uridine. ITP + Uridine <=> IDP + UMP (R00970). Catalysed by uridine kinase: udk.
UMP <=> Uridine. dGTP + Uridine <=> dGDP + UMP (R01880). Catalysed by uridine kinase: udk.
UMP <=> Uridine. dTTP + Uridine <=> dTDP + UMP (R02097). Catalysed by uridine kinase: udk.
UMP <=> Uridine. dCTP + Uridine <=> dCDP + UMP (R02327). Catalysed by uridine kinase: udk.
UMP <=> Uridine. dUTP + Uridine <=> dUDP + UMP (R02332). Catalysed by uridine kinase: udk.
Thiamin diphosphate <=> Thiamin monophosphate. Thiamin diphosphate + H2O <=> Thiamin monophosphate + Orthophosphate (R00615, EC 3.6.1.-). Catalysed by ribosome biogenesis GTPase / thiamine phosphate phosphatase: yjeQ.
Thiamin diphosphate <=> Thiamin triphosphate. Thiamin diphosphate + ADP <=> Thiamin triphosphate + AMP (R11319, EC 2.7.4.3). Catalysed by adenylate kinase: adk.
Nicotinate D-ribonucleoside <=> Nicotinate. Nicotinate D-ribonucleoside + Orthophosphate <=> Nicotinate + alpha-D-Ribose 1-phosphate + H+ (R02295, EC 2.4.2.1). Catalysed by purine-nucleoside phosphorylase: deoD.
NAD+ <=> NADP+. ATP + NAD+ <=> ADP + NADP+ (R00104, EC 2.7.1.23). Catalysed by NAD+ kinase: MPN_267.
dGDP <=> dGTP. dGTP + Pyruvate <=> dGDP + Phosphoenolpyruvate (R01858, EC 2.7.1.40). Catalysed by pyruvate kinase: pyk.
dGDP <=> dGMP. ATP + dGMP <=> ADP + dGDP (R02090, EC 2.7.4.8). Catalysed by guanylate kinase: gmk.
dCDP <=> dCMP. ATP + dCMP <=> ADP + dCDP (R01665, EC 2.7.4.25). Catalysed by CMP/dCMP kinase: cmk.
L-Citrulline <=> L-Arginine. L-Arginine + H2O <=> L-Citrulline + Ammonia (R00552, EC 3.5.3.6). Catalysed by arginine deiminase: arcA (MPN_304), arcA (MPN_560).
Thymine <=> Thymidine. Thymidine + Orthophosphate <=> Thymine + 2-Deoxy-D-ribose 1-phosphate (R01570, EC 2.4.2.4). Catalysed by thymidine phosphorylase: deoA (MPN_064).
Thymidine <=> dTMP. ATP + Thymidine <=> ADP + dTMP (R01567, EC 2.7.1.21). Catalysed by thymidine kinase: tdk (MPN_044).
Tetrahydrobiopterin <=> 7,8-Dihydrobiopterin. Tetrahydrobiopterin + NADP+ <=> 7,8-Dihydrobiopterin + NADPH + H+ (R11765, EC 1.5.1.3). Catalysed by dihydrofolate reductase: dhfr.
Propanoate <=> Propanoyl phosphate. ATP + Propanoate <=> ADP + Propanoyl phosphate (R01353, EC 2.7.2.1). Catalysed by acetate kinase: ackA.
D-Tagatose 6-phosphate <=> D-Tagatose 1,6-bisphosphate. D-Tagatose 6-phosphate + ATP <=> D-Tagatose 1,6-bisphosphate + ADP (R03236, EC 2.7.1.11). Catalysed by 6-phosphofructokinase 1: pfk.
D-Tagatose 6-phosphate <=> D-Tagatose 1,6-bisphosphate. CTP + D-Tagatose 6-phosphate <=> CDP + D-Tagatose 1,6-bisphosphate (R03237, EC 2.7.1.11). Catalysed by 6-phosphofructokinase 1: pfk.
D-Tagatose 6-phosphate <=> D-Tagatose 1,6-bisphosphate. UTP + D-Tagatose 6-phosphate <=> UDP + D-Tagatose 1,6-bisphosphate (R03238, EC 2.7.1.11). Catalysed by 6-phosphofructokinase 1: pfk.
D-Tagatose 6-phosphate <=> D-Tagatose 1,6-bisphosphate. ITP + D-Tagatose 6-phosphate <=> IDP + D-Tagatose 1,6-bisphosphate (R03239, EC 2.7.1.11). Catalysed by 6-phosphofructokinase 1: pfk.
3'-Phosphoadenylyl sulfate <=> Adenylyl sulfate. 3'-Phosphoadenylyl sulfate + H2O <=> Adenylyl sulfate + Orthophosphate (R00508, EC 3.1.3.7). Catalysed by bifunctional oligoribonuclease and PAP phosphatase NrnA: MPN_140, MPN_549.
UDP-L-arabinose <=> UDP-L-arabinofuranose (R09009, EC 5.4.99.9). Catalysed by UDP-galactopyranose mutase: yefE.
sn-Glycerol 3-phosphate <=> Glycerol. ATP + Glycerol <=> ADP + sn-Glycerol 3-phosphate (R00847, EC 2.7.1.30). Catalysed by glycerol kinase: glpK (MPN_050).
sn-Glycerol 3-phosphate <=> Glycerone phosphate. sn-Glycerol 3-phosphate + FAD <=> Glycerone phosphate + FADH2 (R00848, EC 1.1.5.3). Catalysed by glycerol-3-phosphate dehydrogenase: glpD (MPN_051).
sn-Glycerol 3-phosphate <=> 1-Acyl-sn-glycerol 3-phosphate. Acyl phosphate + sn-Glycerol 3-phosphate <=> 1-Acyl-sn-glycerol 3-phosphate + Orthophosphate (R12241, EC 2.3.1.275). Catalysed by acyl phosphate:glycerol-3-phosphate acyltransferase: ygiH (MPN_350).
1,2-Diacyl-sn-glycerol <=> 3-D-Glucosyl-1,2-diacylglycerol. UDP-glucose + 1,2-Diacyl-sn-glycerol <=> UDP + 3-D-Glucosyl-1,2-diacylglycerol (R02689, EC 2.4.1.315). Catalysed by processive 1,2-diacylglycerol beta-glycosyltransferase: yibD (MPN_483).
3-D-Glucosyl-1,2-diacylglycerol <=> Diglucosyldiacylglycerol. 3-D-Glucosyl-1,2-diacylglycerol + UDP-glucose <=> Diglucosyldiacylglycerol + UDP (R04377, EC 2.4.1.315). Catalysed by processive 1,2-diacylglycerol beta-glycosyltransferase: yibD.
CDP-diacylglycerol <=> Phosphatidylglycerophosphate. CDP-diacylglycerol + sn-Glycerol 3-phosphate <=> CMP + Phosphatidylglycerophosphate (R01801, EC 2.7.8.5). Catalysed by CDP-diacylglycerol---glycerol-3-phosphate 3-phosphatidyltransferase: pgsA (MPN_253).
D-Glucose 6-phosphate <=> D-Fructose 6-phosphate (R00771, EC 5.3.1.9). Catalysed by glucose-6-phosphate isomerase: pgiB.
Cys-Gly <=> Glycine + L-Cysteine. Cys-Gly + H2O <=> L-Cysteine + Glycine (R00899, EC 3.4.11.1). Catalysed by leucyl aminopeptidase: MPN_572.
R-S-Cysteinylglycine <=> S-Substituted L-cysteine. R-S-Cysteinylglycine + H2O <=> S-Substituted L-cysteine + Glycine (R04951, EC 3.4.11.1). Catalysed by leucyl aminopeptidase: MPN_572.
Peptide <=> L-Proline. Peptide + H2O <=> L-Proline + Peptide (R00135, EC 3.4.11.5). Catalysed by proline iminopeptidase: pip (MPN_022).
D-Mannitol 1-phosphate <=> D-Fructose 6-phosphate. D-Mannitol 1-phosphate + NAD+ <=> D-Fructose 6-phosphate + NADH + H+ (R00758, EC 1.1.1.17). Catalysed by mannitol-1-phosphate 5-dehydrogenase: mtlD (MPN_652).
Nicotinamide-beta-riboside <=> Nicotinamide. Nicotinamide-beta-riboside + Orthophosphate <=> Nicotinamide + alpha-D-Ribose 1-phosphate (R02294, EC 2.4.2.1). Catalysed by purine-nucleoside phosphorylase: deoD.
Nicotinamide D-ribonucleotide <=> NAD+. ATP + Nicotinamide D-ribonucleotide <=> Diphosphate + NAD+ (R00137, EC 2.7.7.18). Catalysed by nicotinate-nucleotide adenylyltransferase: MPN_336.
Nicotinamide D-ribonucleotide <=> Nicotinamide. Nicotinamide D-ribonucleotide + Diphosphate <=> Nicotinamide + 5-Phospho-alpha-D-ribose 1-diphosphate (R01271, EC 2.4.2.12). Catalysed by nicotinamide phosphoribosyltransferase: MPN_047.
Nicotinamide D-ribonucleotide <=> Nicotinate D-ribonucleotide. Nicotinamide D-ribonucleotide + H2O <=> Nicotinate D-ribonucleotide + Ammonia (R02322, EC 3.5.1.42). Catalysed by nicotinamide-nucleotide amidase: MPN_254.
Deoxycytidine <=> Deoxyuridine. Deoxycytidine + H2O <=> Deoxyuridine + Ammonia (R02485, EC 3.5.4.5). Catalysed by cytidine deaminase: cdd.
Deoxyuridine <=> dUMP. ATP + Deoxyuridine <=> ADP + dUMP (R02099, EC 2.7.1.21). Catalysed by thymidine kinase: tdk.
Deoxyuridine <=> Uracil. Deoxyuridine + Orthophosphate <=> Uracil + 2-Deoxy-D-ribose 1-phosphate (R02484, EC 2.4.2.4, 2.4.2.1). Catalysed by thymidine phosphorylase: deoA; purine-nucleoside phosphorylase: deoD.
Mannitol <=> D-Mannitol 1-phosphate. Protein N(pi)-phospho-L-histidine + Mannitol <=> Protein histidine + D-Mannitol 1-phosphate (R02704, EC 2.7.1.197). Catalysed by mannitol PTS system EIIA component: mtlF (MPN_653); mannitol PTS system EIICBA or EIICB component: mtlA (MPN_651).
beta-D-Fructose 6-phosphate <=> alpha-D-Glucose 6-phosphate. alpha-D-Glucose 6-phosphate <=> beta-D-Fructose 6-phosphate (R02740, EC 5.3.1.9). Catalysed by glucose-6-phosphate isomerase: pgiB.
2-Deoxy-D-ribose 5-phosphate <=> D-Glyceraldehyde 3-phosphate. 2-Deoxy-D-ribose 5-phosphate <=> D-Glyceraldehyde 3-phosphate + Acetaldehyde (R01066, EC 4.1.2.4). Catalysed by deoxyribose-phosphate aldolase: deoC (MPN_063).
3-Mercaptolactate <=> Mercaptopyruvate. 3-Mercaptolactate + NAD+ <=> Mercaptopyruvate + NADH + H+ (R03104, EC 1.1.1.27). Catalysed by L-lactate dehydrogenase: ldh.
2',3'-Cyclic AMP <=> 3'-AMP. 2',3'-Cyclic AMP + H2O <=> 3'-AMP (R03537, EC 3.1.4.16). Catalysed by 2',3'-cyclic-nucleotide 2'-phosphodiesterase: MPN_349.
2',3'-Cyclic UMP <=> 3'-UMP. 2',3'-Cyclic UMP + H2O <=> 3'-UMP (R03538, EC 3.1.4.16). Catalysed by 2',3'-cyclic-nucleotide 2'-phosphodiesterase: MPN_349.
Carbamate <=> Carbamoyl phosphate. ATP + Carbamate <=> ADP + Carbamoyl phosphate (R01395, EC 2.7.2.2). Catalysed by carbamate kinase: arcC.
D-Allose 6-phosphate <=> D-Allulose 6-phosphate (R09030, EC 5.3.1.6). Catalysed by ribose 5-phosphate isomerase B: lacA.
L-Selenocysteine <=> L-Alanine + Hydrogen selenide. L-Selenocysteine + Reduced acceptor <=> Hydrogen selenide + L-Alanine + Acceptor (R03599, EC 4.4.1.16). Catalysed by cysteine desulfurase / selenocysteine lyase: nifS (MPN_487).
Glutaminyl-tRNA <=> L-Glutamyl-tRNA(Gln). Glutaminyl-tRNA + L-Glutamate + Orthophosphate + ADP <=> L-Glutamyl-tRNA(Gln) + L-Glutamine + ATP + H2O (R03905, EC 6.3.5.7). Catalysed by aspartyl-tRNA(Asn)/glutamyl-tRNA(Gln) amidotransferase subunit A: MPN_237; aspartyl-tRNA(Asn)/glutamyl-tRNA(Gln) amidotransferase subunit B: pet112 (MPN_238).
2',3'-Cyclic CMP <=> 3'-CMP. 2',3'-Cyclic CMP + H2O <=> 3'-CMP (R03929, EC 3.1.4.16). Catalysed by 2',3'-cyclic-nucleotide 2'-phosphodiesterase: MPN_349.
L-Selenomethionine <=> Selenomethionyl-tRNA(Met). ATP + L-Selenomethionine + tRNA(Met) <=> AMP + Diphosphate + Selenomethionyl-tRNA(Met) (R04773, EC 6.1.1.10). Catalysed by methionyl-tRNA synthetase: metS (MPN_023).
2',3'-Cyclic GMP <=> Guanosine 3'-phosphate. 2',3'-Cyclic GMP + H2O <=> Guanosine 3'-phosphate (R05135, EC 3.1.4.16). Catalysed by 2',3'-cyclic-nucleotide 2'-phosphodiesterase: MPN_349.
(R)-Lipoate <=> Lipoyl-AMP. ATP + (R)-Lipoate <=> Diphosphate + Lipoyl-AMP (R07770, EC 6.3.1.20). Catalysed by lipoate---protein ligase: lplA.
Propan-2-ol <=> Acetone. Acetone + NADPH + H+ <=> Propan-2-ol + NADP+ (R01550, EC 1.1.1.80). Catalysed by isopropanol dehydrogenase (NADP+): adh (MPN_564).
(R)-Lipoate <=> Enzyme N6-(lipoyl)lysine. ATP + (R)-Lipoate + [Lipoyl-carrier protein]-L-lysine <=> Protein N6-(lipoyl)lysine + AMP + Diphosphate (R11143, EC 6.3.1.20). Catalysed by lipoate---protein ligase: lplA.
Acyl-[acyl-carrier protein] <=> Acyl phosphate. Acyl-[acyl-carrier protein] + Orthophosphate <=> Acyl phosphate + Acyl-carrier protein (R12240, EC 2.3.1.274). Catalysed by phosphate acyltransferase: plsX (MPN_546).
(R)-Lipoate <=> Lipoylprotein. ATP + (R)-Lipoate + Glycine cleavage system H <=> Lipoylprotein + AMP + Diphosphate (R12433, EC 6.3.1.20). Catalysed by lipoate---protein ligase: lplA.
Dihydrolipoate <=> Dihydrolipoyl-AMP. ATP + Dihydrolipoate <=> Dihydrolipoyl-AMP + Diphosphate (R12434). Catalysed by lipoate---protein ligase: lplA.

## Other genes on the map
atpB (MPN_604): ATP synthase A chain [K02108]
atpF (MPN_602): ATP synthase B chain [K02109]
atpE (MPN_603): ATP synthase C chain [K02110]
atpA (MPN_600): ATP synthase alpha chain [K02111; EC 7.1.2.2, 7.2.2.1]
atpD (MPN_598): ATP synthase beta chain [K02112; EC 7.1.2.2, 7.2.2.1]
atpH (MPN_601): ATP synthase delta chain [K02113]
atpC (MPN_597): ATP synthase epsilon chain [K02114]
atpG (MPN_599): ATP synthase gamma chain [K02115]

The pathway described above: Metabolic pathways - Mycoplasmoides pneumoniae M129
KEGG pathway mpn01100
Class: Pathway map

## Modules complete in this genome
Glycolysis, core module involving three-carbon compounds (M00002)
PRPP biosynthesis, ribose-5P => PRPP (M00005)
F-type ATPase, prokaryotes and chloroplasts (M00157)
Phosphate acetyltransferase-acetate kinase pathway, acetyl-CoA => acetate (M00579)
Pyruvate oxidation, pyruvate => acetyl-CoA (M00307)
UDP-Galf biosynthesis, UDP-Glc => UDP-Galf (M01004)
